Path2Models BMID000000141698: Valine, leucine and isoleucine degradation
Organism: Haemophilus influenzae F3031
10 reactions and 8 genes.
The model assigns no subsystems; reactions are grouped by the KEGG pathway of their KEGG reaction, so a group may be only a fragment of its pathway. Arrows are two-way because the pipeline did not curate directions.

reaction | equation | compartment | EC | gene rule | PMID
L-Isoleucine:oxygen oxidoreductase (deaminating) | H2O + L-isoleucine zwitterion + dioxygen <-> NH4(+) + hydrogen peroxide + (S)-3-methyl-2-oxovalerate | intracellular | 1.4.3.2 | HIBPF10710 | -
L-Isoleucine:2-oxoglutarate aminotransferase | 2-oxoglutarate + L-isoleucine zwitterion <-> (S)-3-methyl-2-oxovalerate + L-glutamate | intracellular | 2.6.1.42, 2.6.1.67 | HIBPF10710 or MetaCyc_GJN7_985_MONOMER | -
R07603 | 2 H(+) + (S)-3-methyl-2-oxovalerate + Thiamine diphosphate <-> CO(2) + 2-Methyl-1-hydroxybutyl-TPP | intracellular | 1.2.4.4 | HIBPF06070 | -
R07604 | H(+) + [Dihydrolipoyllysine-residue (2-methylpropanoyl)transferase] S-(2-methylbutanoyl)dihydrolipoyllysine + Thiamine diphosphate <-> 2-Methyl-1-hydroxybutyl-TPP + Enzyme N6-(lipoyl)lysine | intracellular | 1.2.4.4 | HIBPF06070 | -
enzyme N6-(dihydrolipoyl)lysine:NAD+ oxidoreductase | H(+) + NADH(2-) + Enzyme N6-(lipoyl)lysine <-> dihydrolipoylprotein + NAD(+) | intracellular | 1.8.1.4 | HIBPF06070 or HIBPF05790 or HIBPF05800 or HIBPF06080 or HIBPF06090 | -
(S)-2-methylbutanoyl-CoA:enzyme N6-(dihydrolipoyl)lysine S-(2-methylbutanoyl)transferase | dihydrolipoylprotein + 2-methylbutanoyl-CoA <-> CoA + [Dihydrolipoyllysine-residue (2-methylpropanoyl)transferase] S-(2-methylbutanoyl)dihydrolipoyllysine | intracellular | 2.3.1.168 | HIBPF06070 | -
L-leucine:NAD+ oxidoreductase (deaminating) | H(+) + NADH(2-) + NH4(+) + 4-methyl-2-oxopentanoate <-> L-leucine zwitterion + H2O + NAD(+) | intracellular | 1.4.1.9 | HIBPF10710 | -
L-Leucine:2-oxoglutarate aminotransferase | 4-methyl-2-oxopentanoate + L-glutamate <-> L-leucine zwitterion + 2-oxoglutarate | intracellular | 2.6.1.42, 2.6.1.6, 2.6.1.67 | HIBPF10710 or MetaCyc_GJN7_985_MONOMER | -
L-Valine:2-oxoglutarate aminotransferase | 3-methyl-2-oxobutanoate + L-glutamate <-> L-valine zwitterion + 2-oxoglutarate | intracellular | 2.6.1.42, 2.6.1.6 | HIBPF10710 or HIBPF02280 or MetaCyc_GJN7_985_MONOMER | -
L-Valine:NAD+ oxidoreductase(deaminating) | H(+) + NADH(2-) + NH4(+) + 3-methyl-2-oxobutanoate <-> L-valine zwitterion + H2O + NAD(+) | intracellular | 1.4.1.23, 1.4.1.9 | HIBPF02280 or HIBPF10710 | -

Genes: HIBPF06070, HIBPF05790, HIBPF05800, HIBPF06080, HIBPF06090, HIBPF10710, HIBPF02280, MetaCyc_GJN7_985_MONOMER